One subsystem of H. lacustris v0.0.1 (asaldivar93/haematococcus_lacustris), a genome-scale metabolic model of an organism or community that the file does not name: 11 reactions and 4 genes.

- Citalopram + O2 → Demethylcitalopram + Formate + H+ in the cytoplasm. citalopram demethylase, encoded by KAJ9518461.1.
- Demethylcitalopram + O2 → Didemethylcitalopram + Formate + H+ in the cytoplasm. demethylcitalopram demethylase, encoded by KAJ9518461.1.
- Didemethylcitalopram + H2O + O2 → Citalopram aldehyde + Hydrogen peroxide + Ammonium in the cytoplasm. didemethylcitalopram:oxygen oxidoreductase (deaminating) (EC 1.4.3.4), no gene assigned.
- Citalopram aldehyde + H2O + O2 → Citalopram propionic acid + H+ + Hydrogen peroxide in the cytoplasm. citalopram aldehyde:oxygen oxidoreductase (EC 1.2.3.1), encoded by KAJ9513091.1.
- Demethylcitalopram + H2O + O2 → Citalopram aldehyde + Hydrogen peroxide + Methylamine in the cytoplasm. demethylcitalopram:oxygen oxidoreductase (deaminating) (EC 1.4.3.4), encoded by KAJ9527235.1 or KAJ9526855.1.
- Citalopram + NADH + O2 → Citalopram N-oxide + H2O + NAD+ in the cytoplasm. citalopram monooxygenase, encoded by KAJ9518461.1.
- Citalopram + H2O + O2 → Citalopram aldehyde + dimethylamine + Hydrogen peroxide in the cytoplasm. citalopram:oxygen oxidoreductase (deaminating), no gene assigned.
- H2O + Lidocaine → 2,6-Dimethylaniline + N,N-Diethylglycine + H+ in the extracellular. lidocaine amidohydrolase (EC 3.1.1.1), no gene assigned.
- Lidocaine + 2 O2 → 2 Formate + 2 H+ + Monoethylglycinexylidide in the cytoplasm. lidocaine demethylase, encoded by KAJ9518461.1.
- H+ + Lidocaine + NADPH + O2 → 3-Hydroxylidocaine + H2O + NADP+ in the cytoplasm. lidocaine monooxygenase (EC 1.14.13.-, 1.14.14.1), encoded by KAJ9518461.1.
- H2O + Monoethylglycinexylidide → 2,6-Dimethylaniline + N-Ethylglycine + H+ in the extracellular. monoethylglycinexylidide amidohydrolase (EC 3.1.1.1), no gene assigned.

Subsystem: G_Drug metabolism - cytochrome P450